Pyrimidine metabolism in Ruminococcus bromii L2-63
Subsystem of Path2Models BMID000000142480, a genome-scale metabolic model of Ruminococcus bromii L2-63. It holds 32 reactions and 28 genes.
The model assigns no subsystems; reactions are grouped by the KEGG pathway of their KEGG reaction, so a group may be only a fragment of its pathway. Arrows are two-way because the pipeline did not curate directions.

- UDP + ADP ⇌ ATP + UMP(2-) in the intracellular. ATP:UMP phosphotransferase (EC 2.7.4.14, 2.7.4.22, 2.7.4.25, 2.7.4.4), encoded by RBR_16470 or RBR_14540.
- uracil + 5-phosphoribosyl diphosphate ⇌ diphosphate(3-) + UMP(2-) in the intracellular. UMP:diphosphate phospho-alpha-D-ribosyltransferase (EC 2.4.2.9), encoded by RBR_05650.
- orotate + 5-phosphoribosyl diphosphate ⇌ diphosphate(3-) + orotidine 5'-phosphate(3-) in the intracellular. Orotidine-5'-phosphate:diphosphate phospho-alpha-D-ribosyl-transferase (EC 2.4.2.10), encoded by RBR_14020.
- H(+) + orotidine 5'-phosphate(3-) ⇌ CO(2) + UMP(2-) in the intracellular. orotidine-5'-phosphate carboxy-lyase (UMP-forming) (EC 4.1.1.23), encoded by RBR_04680.
- H2O + UMP(2-) ⇌ uridine + phosphate in the intracellular. Uridine 5'-monophosphate phosphohydrolase (EC 3.1.3.1, 3.1.3.2, 3.1.3.25, 3.1.3.31, 3.1.3.5, 3.1.4.16), encoded by RBR_11050.
- H(+) + diphosphate(3-) + UMP(2-) ⇌ UTP (3-) + H2O in the intracellular. Uridine triphosphate pyrophosphohydrolase (EC 3.1.3.31, 3.1.4.1, 3.6.1.19, 3.6.1.23, 3.6.1.8, 3.6.1.9), encoded by RBR_15280.
- diphosphate(3-) + A 3'-phosphopolynucleotide ⇌ UTP (3-) + A 3'-phosphopolynucleotide in the intracellular. UTP:RNA uridylyltransferase (EC 2.7.7.48, 2.7.7.52, 2.7.7.6), encoded by RBR_03810 or RBR_03820 or RBR_08270 or RBR_14620.
- UDP + A 3'-phosphopolynucleotide ⇌ A 3'-phosphopolynucleotide + phosphate in the intracellular. polyribonucleotide:phosphate uridylyltransferase (EC 2.7.7.8), encoded by RBR_18910.
- A 3'-phosphopolynucleotide + CTP(3-) ⇌ diphosphate(3-) + A 3'-phosphopolynucleotide in the intracellular. CTP:RNA cytidylyltransferase (DNA-directed) (EC 2.7.7.48, 2.7.7.6), encoded by RBR_03810 or RBR_03820 or RBR_08270 or RBR_14620.
- CDP + A 3'-phosphopolynucleotide ⇌ A 3'-phosphopolynucleotide + phosphate in the intracellular. polyribonucleotide:phosphate cytidylyltransferase (EC 2.7.7.8), encoded by RBR_18910.
- diphosphate(3-) + DNA ⇌ dCTP(3-) + DNA in the intracellular. Deoxycytidine triphosphate:DNA deoxynucleotidyltransferase (DNA-directed) (EC 2.7.7.7), encoded by RBR_06000 or RBR_10600 or RBR_16400 or RBR_18030 or RBR_19640.
- thioredoxin + CTP(3-) ⇌ thioredoxin disulfide + H2O + dCTP(3-) in the intracellular. 2'-Deoxyuridine 5'-triphosphate:oxydized-thioredoxin 2'-oxidoreductase (EC 1.17.4.2), encoded by RBR_01510.
- H(+) + thioredoxin disulfide + NADPH ⇌ thioredoxin + NADP(+) in the intracellular. NADPH:oxidized-thioredoxin oxidoreductase (EC 1.6.4.5, 1.8.1.9), encoded by RBR_11570.
- H(+) + (6R)-5,10-methylenetetrahydrofolate + dUMP + NADPH ⇌ dTMP + NADP(+) + (6S)-5,6,7,8-tetrahydrofolate in the intracellular. 5,10-methylenetetrahydrofolate,NADPH:dUMP C-methyltransferase (EC 2.1.1.148), encoded by RBR_09150.
- dTDP + ADP ⇌ dTMP + ATP in the intracellular. ATP:dTMP phosphotransferase (EC 2.7.4.12, 2.7.4.9), encoded by RBR_09160.
- H2O + dTMP ⇌ thymidine + phosphate in the intracellular. Thymidylate 5'-phosphohydrolase (EC 3.1.3.35, 3.1.3.5), encoded by RBR_11050.
- thioredoxin disulfide + H2O + dUTP(3-) ⇌ UTP (3-) + thioredoxin in the intracellular. 2'-Deoxyuridine 5'-triphosphate:oxydized-thioredoxin 2'-oxidoreductase (EC 1.17.4.2), encoded by RBR_01510.
- diphosphate(3-) + DNA ⇌ dTTP(3-) + DNA in the intracellular. deoxythymidine triphosphate:DNA deoxynucleotidyltransferase (DNA-directed) (EC 2.7.7.7), encoded by RBR_06000 or RBR_10600 or RBR_16400 or RBR_18030 or RBR_19640.
- H2O + dUTP(3-) ⇌ H(+) + diphosphate(3-) + dUMP in the intracellular. dUTP nucleotidohydrolase (EC 3.6.1.19, 3.6.1.23), encoded by RBR_06130 or RBR_15280.
- H(+) + H2O + dCMP(2-) ⇌ NH4(+) + dUMP in the intracellular. dCMP aminohydrolase (EC 3.5.4.12, 3.5.4.14), encoded by RBR_03140.
- dUDP + ADP ⇌ dUMP + ATP in the intracellular. ATP:dUMP phosphotransferase (EC 2.7.4.14, 2.7.4.22, 2.7.4.25, 2.7.4.4, 2.7.4.9, 2.7.4.-), encoded by RBR_09160.
- H2O + 2 ATP + L-glutamine zwitterion + bicarbonate ⇌ 2 H(+) + carbamoyl phosphate(2-) + 2 ADP + L-glutamate + phosphate in the intracellular. hydrogen-carbonate:L-glutamine amido-ligase (ADP-forming, carbamate-phosphorylating) (EC 6.3.5.5), encoded by RBR_01360 or RBR_01370.
- H(+) + N-carbamoyl-L-aspartate(2-) + phosphate ⇌ carbamoyl phosphate(2-) + L-aspartate(1-) in the intracellular. carbamoyl-phosphate:L-aspartate carbamoyltransferase (EC 2.1.3.2), encoded by RBR_14940.
- orotate + succinate(2-) ⇌ (S)-dihydroorotate + fumarate(2-) in the intracellular. (S)-dihydroorotate:fumarate oxidoreductase (EC 1.3.98.1), encoded by RBR_00230.
- H2O + (S)-dihydroorotate ⇌ H(+) + N-carbamoyl-L-aspartate(2-) in the intracellular. (S)-dihydroorotate amidohydrolase (EC 3.5.2.3), encoded by RBR_04700.
- orotate + a quinol ⇌ a quinone + (S)-dihydroorotate in the intracellular. (S)-dihydroorotate:quinone oxidoreductase (EC 1.3.5.2), encoded by RBR_00230.
- H(+) + NADH(2-) + orotate ⇌ (S)-dihydroorotate + NAD(+) in the intracellular. (S)-dihydroorotate:NAD+ oxidoreductase (EC 1.3.1.14, 1.3.3.2, 1.3.99.11), encoded by RBR_00230.
- CDP + ADP ⇌ ATP + CMP in the intracellular. ATP:CMP phosphotransferase (EC 2.7.4.14, 2.7.4.25, 2.7.4.3), encoded by RBR_14540.
- H2O + CMP ⇌ cytidine + phosphate in the intracellular. Cytidine-5'-monophosphate phosphohydrolase (EC 3.1.3.1, 3.1.3.2, 3.1.3.5), encoded by RBR_11050.
- dCDP + ADP ⇌ dCMP(2-) + ATP in the intracellular. ATP:dCMP phosphotransferase (EC 2.7.4.14, 2.7.4.25, 2.7.4.-), encoded by RBR_14540.
- H2O + dCMP(2-) ⇌ 2'-deoxycytidine + phosphate in the intracellular. 2'-Deoxycytidine 5'-monophosphate phosphohydrolase (EC 3.1.3.-, 3.1.3.5), encoded by RBR_11050.
- H2O + dCDP ⇌ H(+) + dCMP(2-) + phosphate in the intracellular. dCDP nucleotidohydrolase (EC 3.6.1.12, 3.6.1.15, 3.6.1.19, 3.6.1.6, 3.6.1.9), encoded by RBR_14540.